Valine, leucine, and isoleucine metabolism in Streptococcus agalactiae BSU447
Subsystem of AGORA2 Streptococcus agalactiae BSU447, a genome-scale metabolic model of Streptococcus agalactiae BSU447, version 2.01. It holds 12 reactions and 6 genes.

1. acetolactate synthase, EC 2.2.1.6
   proton + 2 Pyruvate → (S)-2-Acetolactate + Carbon dioxide  (cytosol)
   Genes: WP_000140348.1

2. pyruvatethiamin diphosphate acetaldehydetransferase, EC 2.2.1.6
   proton + Pyruvate + Thiamine diphosphate → Carbon dioxide + Hydroxy ethyl Thiamin diphosphate  (cytosol)
   Genes: SAG0096_RS119365 or WP_000140348.1

3. 3 hydroxyisobutyrate dehydrogenase, EC 1.1.1.31
   3-hydroxy-2-methylpropanoate + Nicotinamide adenine dinucleotide → 2-methyl-3-oxopropanoate + proton + Nicotinamide adenine dinucleotide - reduced  (cytosol)
   Genes: SAG0096_RS118290

4. Isoleucine Transaminase, EC 2.6.1.42
   2-Oxoglutarate + L-isoleucine ⇌ 3-methyl-2-oxopentanoate + L-glutamate  (cytosol)
   Genes: 1105280.3.1502_18.peg

5. 2-oxoisovalerate dehydrogenase (acylating; 3-methyl-2-oxopentanoate), EC 1.2.1.25
   3-methyl-2-oxopentanoate + Coenzyme A + Nicotinamide adenine dinucleotide → 2-methylbutanoyl-CoA(4-) + Carbon dioxide + Nicotinamide adenine dinucleotide - reduced  (cytosol)

6. Leucine Transaminase, EC 2.6.1.42, 2.6.1.6, 2.6.1.67
   2-Oxoglutarate + L-leucine ⇌ 4-methyl-2-oxopentanoate + L-glutamate  (cytosol)
   Genes: 1105280.3.1502_18.peg

7. 2-oxoisovalerate dehydrogenase (acylating; 4-methyl-2-oxopentaoate), EC 1.2.1.25
   4-methyl-2-oxopentanoate + Coenzyme A + Nicotinamide adenine dinucleotide ⇌ Carbon dioxide + Isovaleryl-CoA + Nicotinamide adenine dinucleotide - reduced  (cytosol)

8. Valine Transaminase, EC 2.6.1.42, 2.6.1.6
   2-Oxoglutarate + L-valine ⇌ 3-methyl-2-oxobutanoate + L-glutamate  (cytosol)
   Genes: 1105280.3.1502_18.peg

9. ketol-acid reductoisomerase (2-Acetolactate), EC 1.1.1.86
   (S)-2-Aceto-2-hydroxybutanoate + proton + Nicotinamide adenine dinucleotide phosphate - reduced ⇌ (R)-2,3-Dihydroxy-3-methylpentanoate + Nicotinamide adenine dinucleotide phosphate  (cytosol)

10. Dihydroxy-acid dehydratase (2,3-dihydroxy-3-methylpentanoate), EC 4.2.1.9
   (R)-2,3-Dihydroxy-3-methylpentanoate → 3-methyl-2-oxopentanoate + Water  (cytosol)

11. 2-Methylacetyl-CoA thiolase, EC 2.3.1.16
   2-methylacetoacetyl-CoA(4-) + Coenzyme A → Acetyl-CoA + Propanoyl-CoA  (cytosol)
   Genes: SAG0096_RS121395

12. (2R,3S)-2-methylmalyl-CoA hydro-lyase (2-methylfumaryl-CoA-forming)
   L-erythro-3-Methylmalyl-CoA ⇌ Water + proton + Mesaconyl-CoA  (cytosol)
   Genes: WP_000667365.1